AGORA2 Ureaplasma urealyticum 2608: genome-scale metabolic model of Ureaplasma urealyticum 2608 (version 2.01)
AGORA2 reconstructs the metabolism of human-associated microbes: drafts from KBase/ModelSEED refined with the DEMETER pipeline (Heinken et al. 2023, PMID 36658342).

The model has 528 reactions, 563 metabolites and 275 genes. Metabolites by compartment: cytosol 480, extracellular space 83.

Subsystems (reactions, genes):
- Exchange/demand reaction: 89, 114
- Transport, extracellular: 86, 21
- Glycerophospholipid metabolism: 83, 16
- Fatty acid synthesis: 48, 0
- Nucleotide interconversion: 35, 20
- Peptide metabolism: 18, 3
- Glycolysis/gluconeogenesis: 11, 13
- NAD metabolism: 10, 10
- Folate metabolism: 9, 8
- Pentose phosphate pathway: 9, 10
- Purine catabolism: 8, 4
- Pyrimidine catabolism: 7, 6
- Vitamin B12 metabolism: 6, 0
- CoA synthesis: 6, 0
- Pyrimidine synthesis: 5, 8
- Ubiquinone and other terpenoid-quinone biosynthesis: 5, 0
- Fructose and mannose metabolism: 5, 3
- Sulfur metabolism: 5, 5
- Miscellaneous: 5, 4
- Arginine and proline metabolism: 4, 13
- Fatty acid oxidation: 4, 1
- Pyruvate metabolism: 4, 5
- Nucleotide salvage pathway: 4, 7
- Valine, leucine, and isoleucine metabolism: 4, 0
- Methionine and cysteine metabolism: 3, 3
- Glutathione metabolism: 3, 4
- Reactions with no subsystem: 3, 8
- Xenobiotics metabolism: 3, 3
- Vitamin B2 metabolism: 3, 2
- Cell wall biosynthesis: 3, 3
- Vitamin A metabolism: 3, 2
- Propanoate metabolism: 3, 4
- Thiamine metabolism: 3, 2
- Aminosugar metabolism: 2, 1
- Atrazine degradation: 2, 4
- Terpenoid backbone biosynthesis: 2, 2
- Starch and sucrose metabolism: 2, 4
- Glutamate metabolism: 2, 2
- Glycine, serine, alanine, and threonine metabolism: 2, 0
- Glyoxylate and dicarboxylate metabolism: 2, 2
- Pentose and glucuronate interconversions: 2, 3
- Alanine and aspartate metabolism: 1, 1
- Beta-alanine metabolism: 1, 2
- Drug metabolism: 1, 1
- Nitrogen metabolism: 1, 0
- Urea cycle: 1, 0
- tRNA Charging: 1, 1
- Arachidonic acid metabolism: 1, 1
- Bile acid synthesis: 1, 1
- Lipopolysaccharide biosynthesis: 1, 2
- Histone phosphorylation: 1, 2
- Vitamin B6 metabolism: 1, 0
- Oxidative phosphorylation: 1, 2
- Nucleotide sugar metabolism: 1, 2
- ROS detoxification: 1, 1
- Others: 1, 2